Cardiolipin Biosynthesis CL(i-12:0/i-12:0/a-13:0/24:0) (SMP0431175)

Organism: Mus musculus
Category: Metabolite Pathway / Metabolic

Description
Cardiolipin (CL) is an important component of the inner mitochondrial membrane where it constitutes about 20% of the total lipid composition. It is essential for the optimal function of numerous enzymes that are involved in mitochondrial energy metabolism (Wikipedia). Cardiolipin biosynthesis occurs mainly in the mitochondria, but there also exists an alternative synthesis route for CDP-diacylglycerol that takes place in the endoplasmic reticulum. This second route may supplement this pathway. All membrane-localized enzymes are coloured dark green in the image. First, dihydroxyacetone phosphate (or glycerone phosphate) from glycolysis is used by the cytosolic enzyme glycerol-3-phosphate dehydrogenase [NAD(+)] to synthesize sn-glycerol 3-phosphate. Second, the mitochondrial outer membrane enzyme glycerol-3-phosphate acyltransferase esterifies an acyl-group to the sn-1 position of sn-glycerol 3-phosphate to form 1-acyl-sn-glycerol 3-phosphate (lysophosphatidic acid or LPA). Third, the enzyme 1-acyl-sn-glycerol-3-phosphate acyltransferase converts LPA into phosphatidic acid (PA or 1,2-diacyl-sn-glycerol 3-phosphate) by esterifying an acyl-group to the sn-2 position of the glycerol backbone. PA is then transferred to the inner mitochondrial membrane to continue cardiolipin synthesis. Fourth, magnesium-dependent phosphatidate cytidylyltransferase catalyzes the conversion of PA into CDP-diacylglycerol. Fifth, CDP-diacylglycerol--glycerol-3-phosphate 3-phosphatidyltransferase synthesizes phosphatidylglycerophosphate (PGP). Sixth, phosphatidylglycerophosphatase and protein-tyrosine phosphatase dephosphorylates PGP to form phosphatidylglycerol (PG). Last, cardiolipin synthase catalyzes the synthesis of cardiolipin by transferring a phosphatidyl group from a second CDP-diacylglycerol to PG. It requires a divalent metal cation cofactor.

Reactions among these elements
1. Dihydroxyacetone phosphate + NADH => Glycerol 3-phosphate + NAD; catalysed by Glycerol-3-phosphate dehydrogenase [NAD(+)], cytoplasmic (Gpd1)
2. Isododecanoyl-CoA + Glycerol 3-phosphate => Coenzyme A + LysoPA(i-12:0/0:0); catalysed by Glycerol-3-phosphate acyltransferase
3. LysoPA(i-12:0/0:0) + Isododecanoyl-CoA => PA(i-12:0/i-12:0) + Coenzyme A; catalysed by 1-Acyl-sn-glycerol-3-phosphate acyltransferase epsilon
4. Cytidine triphosphate + PA(i-12:0/i-12:0) => Pyrophosphate + CDP-DG(i-12:0/i-12:0); catalysed by Phosphatidate cytidylyltransferase 2
5. CDP-DG(i-12:0/i-12:0) + Glycerol 3-phosphate => PGP(i-12:0/i-12:0) + Cytidine monophosphate; catalysed by CDP-diacylglycerol--glycerol-3-phosphate 3-phosphatidyltransferase, mitochondrial

Proteins
Glycerol-3-phosphate dehydrogenase [NAD(+)], cytoplasmic (Gpd1, P13707); Glycerol-3-phosphate dehydrogenase [NAD(+)], cytoplasmic (Gpd1, Q5DTS5); 1-Acyl-sn-glycerol-3-phosphate acyltransferase epsilon (Agpat5, Q9D1E8); 1-acyl-sn-glycerol-3-phosphate acyltransferase epsilon (Agpat5, Q8CGN6); Phosphatidate cytidylyltransferase 2 (Cds2, Q99L43); Phosphatidate cytidylyltransferase 2 (Cds2, Q6NSU1); CDP-diacylglycerol--glycerol-3-phosphate 3-phosphatidyltransferase, mitochondrial (Pgs1, Q8BHF7); CDP-diacylglycerol--glycerol-3-phosphate 3-phosphatidyltransferase, mitochondrial (Pgs1, Q8R4R7); Phosphatidylglycerophosphatase and protein-tyrosine phosphatase 1 (Ptpmt1, Q66GT5); Phosphatidylglycerophosphatase and protein-tyrosine phosphatase 1 (Ptpmt1, Q9D622); Glycerol-3-phosphate acyltransferase; Cardiolipin synthase

Genes in the diagram
Gpam, Crls1

Metabolites
CDP-DG(i-12:0/i-12:0); Coenzyme A; Cytidine monophosphate; Cytidine triphosphate; Dihydroxyacetone phosphate; Glycerol 3-phosphate; Hydrogen Ion; Isododecanoyl-CoA; LysoPA(i-12:0/0:0); NAD; NADH; PA(i-12:0/i-12:0); PG(16:0/16:0); PGP(i-12:0/i-12:0); Phosphate; Pyrophosphate; Water

References
PMID 3027100, PMID 3755721, PMID 3015943, PMID 1721057, PMID 16682971, PMID 16141072